SLIME pseudo reaction in an organism or community that the file does not name (part 2 of 2)
Subsystem of Model Exported from COBRA Toolbox (emilpaulitz/PCM), a genome-scale metabolic model of an organism or community that the file does not name. It holds 210 reactions.

113. SLIME reaction (SLIMEr_1286)
   [GL0301] TG(16:1(7Z)/16:1(7Z)/16:1(7Z)) [plastoglobuli] -> 3 FA 16:1(7Z) chain [chloroplast] + TG backbone [chloroplast]

114. SLIME reaction (SLIMEr_1287)
   [GL0301] TG(16:0/16:0/16:3(7Z,10Z,13Z)) [plastoglobuli] -> 2 FA 16:0 chain [chloroplast] + FA 16:3(7Z,10Z,13Z) chain [chloroplast] + TG backbone [chloroplast]

115. SLIME reaction (SLIMEr_1288)
   [GL0301] TG(16:2(7Z,10Z)/16:2(7Z,10Z)/16:0) [plastoglobuli] -> FA 16:0 chain [chloroplast] + 2 FA 16:2(7Z,10Z) chain [chloroplast] + TG backbone [chloroplast]

116. SLIME reaction (SLIMEr_1289)
   [GL0301] TG(16:1(7Z)_16:1(7Z)_16:2(7Z,10Z)) [plastoglobuli] -> 2 FA 16:1(7Z) chain [chloroplast] + FA 16:2(7Z,10Z) chain [chloroplast] + TG backbone [chloroplast]

117. SLIME reaction (SLIMEr_1290)
   [GL0301] TG(16:1(7Z)/16:0/16:3(7Z,10Z,13Z)) [plastoglobuli] -> FA 16:0 chain [chloroplast] + FA 16:1(7Z) chain [chloroplast] + FA 16:3(7Z,10Z,13Z) chain [chloroplast] + TG backbone [chloroplast]

118. SLIME reaction (SLIMEr_1291)
   [GL0301] TG(16:2(7Z,10Z)/16:3(7Z,10Z,13Z)/16:0) [plastoglobuli] -> FA 16:0 chain [chloroplast] + FA 16:2(7Z,10Z) chain [chloroplast] + FA 16:3(7Z,10Z,13Z) chain [chloroplast] + TG backbone [chloroplast]

119. SLIME reaction (SLIMEr_1292)
   [GL0301] TG(16:1(7Z)_16:2(7Z,10Z)_16:2(7Z,10Z)) [plastoglobuli] -> FA 16:1(7Z) chain [chloroplast] + 2 FA 16:2(7Z,10Z) chain [chloroplast] + TG backbone [chloroplast]

120. SLIME reaction (SLIMEr_1293)
   [GL0301] TG(16:1(7Z)/16:1(7Z)/16:3(7Z,10Z,13Z)) [plastoglobuli] -> 2 FA 16:1(7Z) chain [chloroplast] + FA 16:3(7Z,10Z,13Z) chain [chloroplast] + TG backbone [chloroplast]

121. SLIME reaction (SLIMEr_1294)
   [GL0301] TG(16:1(7Z)_16:2(7Z,10Z)_16:3(7Z,10Z,13Z)) [plastoglobuli] -> FA 16:1(7Z) chain [chloroplast] + FA 16:2(7Z,10Z) chain [chloroplast] + FA 16:3(7Z,10Z,13Z) chain [chloroplast] + TG backbone [chloroplast]

122. SLIME reaction (SLIMEr_1295)
   [GL0301] TG(16:2(7Z,10Z)/16:2(7Z,10Z)/16:2(7Z,10Z)) [plastoglobuli] -> 3 FA 16:2(7Z,10Z) chain [chloroplast] + TG backbone [chloroplast]

123. SLIME reaction (SLIMEr_1296)
   [GL0301] TG(16:2(7Z,10Z)_16:2(7Z,10Z)_16:3(7Z,10Z,13Z)) [plastoglobuli] -> 2 FA 16:2(7Z,10Z) chain [chloroplast] + FA 16:3(7Z,10Z,13Z) chain [chloroplast] + TG backbone [chloroplast]

124. SLIME reaction (SLIMEr_1297)
   [GL0301] TG(16:2(7Z,10Z)/16:3(7Z,10Z,13Z)/16:3(7Z,10Z,13Z)) [plastoglobuli] -> FA 16:2(7Z,10Z) chain [chloroplast] + 2 FA 16:3(7Z,10Z,13Z) chain [chloroplast] + TG backbone [chloroplast]

125. SLIME reaction (SLIMEr_1299)
   [GL0301] TG(16:0/16:0/18:0) [plastoglobuli] -> 2 FA 16:0 chain [chloroplast] + FA 18:0 chain [chloroplast] + TG backbone [chloroplast]

126. SLIME reaction (SLIMEr_1301)
   [GL0301] TG(16:0_16:0_18:1(9Z)) [plastoglobuli] -> 2 FA 16:0 chain [chloroplast] + FA 18:1(9Z) chain [chloroplast] + TG backbone [chloroplast]

127. SLIME reaction (SLIMEr_1302)
   [GL0301] TG(16:1(7Z)/16:0/18:0) [plastoglobuli] -> FA 16:0 chain [chloroplast] + FA 16:1(7Z) chain [chloroplast] + FA 18:0 chain [chloroplast] + TG backbone [chloroplast]

128. SLIME reaction (SLIMEr_1304)
   [GL0301] TG(16:0_16:1(7Z)_18:1(9Z)) [plastoglobuli] -> FA 16:0 chain [chloroplast] + FA 16:1(7Z) chain [chloroplast] + FA 18:1(9Z) chain [chloroplast] + TG backbone [chloroplast]

129. SLIME reaction (SLIMEr_1305)
   [GL0301] TG(16:1(7Z)/16:1(7Z)/18:0) [plastoglobuli] -> 2 FA 16:1(7Z) chain [chloroplast] + FA 18:0 chain [chloroplast] + TG backbone [chloroplast]

130. SLIME reaction (SLIMEr_1306)
   [GL0301] TG(16:0/16:0/18:2(9Z,12Z)) [plastoglobuli] -> 2 FA 16:0 chain [chloroplast] + FA 18:2(9Z,12Z) chain [chloroplast] + TG backbone [chloroplast]

131. SLIME reaction (SLIMEr_1308)
   [GL0301] TG(16:0_16:0_18:3(9Z,12Z,15Z)) [plastoglobuli] -> 2 FA 16:0 chain [chloroplast] + FA 18:3(9Z,12Z,15Z) chain [chloroplast] + TG backbone [chloroplast]

132. SLIME reaction (SLIMEr_1309)
   [GL0301] TG(16:0_16:2(7Z,10Z)_18:1(9Z)) [plastoglobuli] -> FA 16:0 chain [chloroplast] + FA 16:2(7Z,10Z) chain [chloroplast] + FA 18:1(9Z) chain [chloroplast] + TG backbone [chloroplast]

133. SLIME reaction (SLIMEr_1310)
   [GL0301] TG(16:0_16:1(7Z)_18:2(9Z,12Z)) [plastoglobuli] -> FA 16:0 chain [chloroplast] + FA 16:1(7Z) chain [chloroplast] + FA 18:2(9Z,12Z) chain [chloroplast] + TG backbone [chloroplast]

134. SLIME reaction (SLIMEr_1311)
   [GL0301] TG(16:1(7Z)_16:1(7Z)_18:1(9Z)) [plastoglobuli] -> 2 FA 16:1(7Z) chain [chloroplast] + FA 18:1(9Z) chain [chloroplast] + TG backbone [chloroplast]

135. SLIME reaction (SLIMEr_1312)
   [GL0301] TG(16:1(7Z)/16:2(7Z,10Z)/18:0) [plastoglobuli] -> FA 16:1(7Z) chain [chloroplast] + FA 16:2(7Z,10Z) chain [chloroplast] + FA 18:0 chain [chloroplast] + TG backbone [chloroplast]

136. SLIME reaction (SLIMEr_1313)
   [GL0301] TG(18:2(9Z,12Z)/16:2(7Z,10Z)/16:0) [plastoglobuli] -> FA 16:0 chain [chloroplast] + FA 16:2(7Z,10Z) chain [chloroplast] + FA 18:2(9Z,12Z) chain [chloroplast] + TG backbone [chloroplast]

137. SLIME reaction (SLIMEr_1314)
   [GL0301] TG(16:0_16:1(7Z)_18:3(9Z,12Z,15Z)) [plastoglobuli] -> FA 16:0 chain [chloroplast] + FA 16:1(7Z) chain [chloroplast] + FA 18:3(9Z,12Z,15Z) chain [chloroplast] + TG backbone [chloroplast]

138. SLIME reaction (SLIMEr_1315)
   [GL0301] TG(16:1(7Z)_16:2(7Z,10Z)_18:1(9Z)) [plastoglobuli] -> FA 16:1(7Z) chain [chloroplast] + FA 16:2(7Z,10Z) chain [chloroplast] + FA 18:1(9Z) chain [chloroplast] + TG backbone [chloroplast]

139. SLIME reaction (SLIMEr_1316)
   [GL0301] TG(16:1(7Z)_16:1(7Z)_18:2(9Z,12Z)) [plastoglobuli] -> 2 FA 16:1(7Z) chain [chloroplast] + FA 18:2(9Z,12Z) chain [chloroplast] + TG backbone [chloroplast]

140. SLIME reaction (SLIMEr_1317)
   [GL0301] TG(18:1(9Z)/16:0/16:3(7Z,10Z,13Z)) [plastoglobuli] -> FA 16:0 chain [chloroplast] + FA 16:3(7Z,10Z,13Z) chain [chloroplast] + FA 18:1(9Z) chain [chloroplast] + TG backbone [chloroplast]

141. SLIME reaction (SLIMEr_1318)
   [GL0301] TG(16:2(7Z,10Z)/16:2(7Z,10Z)/18:0) [plastoglobuli] -> 2 FA 16:2(7Z,10Z) chain [chloroplast] + FA 18:0 chain [chloroplast] + TG backbone [chloroplast]

142. SLIME reaction (SLIMEr_1319)
   [GL0301] TG(18:2(9Z,12Z)/16:3(7Z,10Z,13Z)/16:0) [plastoglobuli] -> FA 16:0 chain [chloroplast] + FA 16:3(7Z,10Z,13Z) chain [chloroplast] + FA 18:2(9Z,12Z) chain [chloroplast] + TG backbone [chloroplast]

143. SLIME reaction (SLIMEr_1320)
   [GL0301] TG(16:0_16:2(7Z,10Z)_18:3(9Z,12Z,15Z)) [plastoglobuli] -> FA 16:0 chain [chloroplast] + FA 16:2(7Z,10Z) chain [chloroplast] + FA 18:3(9Z,12Z,15Z) chain [chloroplast] + TG backbone [chloroplast]

144. SLIME reaction (SLIMEr_1321)
   [GL0301] TG(16:1(7Z)_16:2(7Z,10Z)_18:2(9Z,12Z)) [plastoglobuli] -> FA 16:1(7Z) chain [chloroplast] + FA 16:2(7Z,10Z) chain [chloroplast] + FA 18:2(9Z,12Z) chain [chloroplast] + TG backbone [chloroplast]

145. SLIME reaction (SLIMEr_1322)
   [GL0301] TG(16:2(7Z,10Z)_16:2(7Z,10Z)_18:1(9Z)) [plastoglobuli] -> 2 FA 16:2(7Z,10Z) chain [chloroplast] + FA 18:1(9Z) chain [chloroplast] + TG backbone [chloroplast]

146. SLIME reaction (SLIMEr_1323)
   [GL0301] TG(18:1(9Z)/16:1(7Z)/16:3(7Z,10Z,13Z)) [plastoglobuli] -> FA 16:1(7Z) chain [chloroplast] + FA 16:3(7Z,10Z,13Z) chain [chloroplast] + FA 18:1(9Z) chain [chloroplast] + TG backbone [chloroplast]

147. SLIME reaction (SLIMEr_1324)
   [GL0301] TG(16:2(7Z,10Z)/16:3(7Z,10Z,13Z)/18:0) [plastoglobuli] -> FA 16:2(7Z,10Z) chain [chloroplast] + FA 16:3(7Z,10Z,13Z) chain [chloroplast] + FA 18:0 chain [chloroplast] + TG backbone [chloroplast]

148. SLIME reaction (SLIMEr_1325)
   [GL0301] TG(16:1(7Z)/16:1(7Z)/18:3(9Z,12Z,15Z)) [plastoglobuli] -> 2 FA 16:1(7Z) chain [chloroplast] + FA 18:3(9Z,12Z,15Z) chain [chloroplast] + TG backbone [chloroplast]

149. SLIME reaction (SLIMEr_1326)
   [GL0301] TG(16:0_16:3(7Z,10Z,13Z)_18:3(9Z,12Z,15Z)) [plastoglobuli] -> FA 16:0 chain [chloroplast] + FA 16:3(7Z,10Z,13Z) chain [chloroplast] + FA 18:3(9Z,12Z,15Z) chain [chloroplast] + TG backbone [chloroplast]

150. SLIME reaction (SLIMEr_1327)
   [GL0301] TG(16:1(7Z)_16:3(7Z,10Z,13Z)_18:2(9Z,12Z)) [plastoglobuli] -> FA 16:1(7Z) chain [chloroplast] + FA 16:3(7Z,10Z,13Z) chain [chloroplast] + FA 18:2(9Z,12Z) chain [chloroplast] + TG backbone [chloroplast]

151. SLIME reaction (SLIMEr_1328)
   [GL0301] TG(16:1(7Z)_16:2(7Z,10Z)_18:3(9Z,12Z,15Z)) [plastoglobuli] -> FA 16:1(7Z) chain [chloroplast] + FA 16:2(7Z,10Z) chain [chloroplast] + FA 18:3(9Z,12Z,15Z) chain [chloroplast] + TG backbone [chloroplast]

152. SLIME reaction (SLIMEr_1329)
   [GL0301] TG(16:2(7Z,10Z)_16:2(7Z,10Z)_18:2(9Z,12Z)) [plastoglobuli] -> 2 FA 16:2(7Z,10Z) chain [chloroplast] + FA 18:2(9Z,12Z) chain [chloroplast] + TG backbone [chloroplast]

153. SLIME reaction (SLIMEr_1330)
   [GL0301] TG(16:2(7Z,10Z)_16:3(7Z,10Z,13Z)_18:1(9Z)) [plastoglobuli] -> FA 16:2(7Z,10Z) chain [chloroplast] + FA 16:3(7Z,10Z,13Z) chain [chloroplast] + FA 18:1(9Z) chain [chloroplast] + TG backbone [chloroplast]

154. SLIME reaction (SLIMEr_1331)
   [GL0301] TG(18:3(9Z,12Z,15Z)/16:3(7Z,10Z,13Z)/16:1(7Z)) [plastoglobuli] -> FA 16:1(7Z) chain [chloroplast] + FA 16:3(7Z,10Z,13Z) chain [chloroplast] + FA 18:3(9Z,12Z,15Z) chain [chloroplast] + TG backbone [chloroplast]

155. SLIME reaction (SLIMEr_1332)
   [GL0301] TG(16:2(7Z,10Z)_16:3(7Z,10Z,13Z)_18:2(9Z,12Z)) [plastoglobuli] -> FA 16:2(7Z,10Z) chain [chloroplast] + FA 16:3(7Z,10Z,13Z) chain [chloroplast] + FA 18:2(9Z,12Z) chain [chloroplast] + TG backbone [chloroplast]

156. SLIME reaction (SLIMEr_1333)
   [GL0301] TG(16:2(7Z,10Z)_16:2(7Z,10Z)_18:3(9Z,12Z,15Z)) [plastoglobuli] -> 2 FA 16:2(7Z,10Z) chain [chloroplast] + FA 18:3(9Z,12Z,15Z) chain [chloroplast] + TG backbone [chloroplast]

157. SLIME reaction (SLIMEr_1334)
   [GL0301] TG(16:2(7Z,10Z)_16:3(7Z,10Z,13Z)_18:3(9Z,12Z,15Z)) [plastoglobuli] -> FA 16:2(7Z,10Z) chain [chloroplast] + FA 16:3(7Z,10Z,13Z) chain [chloroplast] + FA 18:3(9Z,12Z,15Z) chain [chloroplast] + TG backbone [chloroplast]

158. SLIME reaction (SLIMEr_1335)
   [GL0301] TG(18:2(9Z,12Z)/16:3(7Z,10Z,13Z)/16:3(7Z,10Z,13Z)) [plastoglobuli] -> 2 FA 16:3(7Z,10Z,13Z) chain [chloroplast] + FA 18:2(9Z,12Z) chain [chloroplast] + TG backbone [chloroplast]

159. SLIME reaction (SLIMEr_1336)
   [GL0301] TG(18:3(9Z,12Z,15Z)/16:3(7Z,10Z,13Z)/16:3(7Z,10Z,13Z)) [plastoglobuli] -> 2 FA 16:3(7Z,10Z,13Z) chain [chloroplast] + FA 18:3(9Z,12Z,15Z) chain [chloroplast] + TG backbone [chloroplast]

160. SLIME reaction (SLIMEr_1339)
   [GL0301] TG(18:1(9Z)/16:0/18:0) [plastoglobuli] -> FA 16:0 chain [chloroplast] + FA 18:0 chain [chloroplast] + FA 18:1(9Z) chain [chloroplast] + TG backbone [chloroplast]

161. SLIME reaction (SLIMEr_1343)
   [GL0301] TG(18:1(9Z)/16:1(7Z)/18:0) [plastoglobuli] -> FA 16:1(7Z) chain [chloroplast] + FA 18:0 chain [chloroplast] + FA 18:1(9Z) chain [chloroplast] + TG backbone [chloroplast]

162. SLIME reaction (SLIMEr_1345)
   [GL0301] TG(18:1(9Z)/16:0/18:1(9Z)) [plastoglobuli] -> FA 16:0 chain [chloroplast] + 2 FA 18:1(9Z) chain [chloroplast] + TG backbone [chloroplast]

163. SLIME reaction (SLIMEr_1348)
   [GL0301] TG(16:0_18:1(9Z)_18:2(9Z,12Z)) [plastoglobuli] -> FA 16:0 chain [chloroplast] + FA 18:1(9Z) chain [chloroplast] + FA 18:2(9Z,12Z) chain [chloroplast] + TG backbone [chloroplast]

164. SLIME reaction (SLIMEr_1350)
   [GL0301] TG(16:0/18:3(9Z,12Z,15Z)/18:0) [plastoglobuli] -> FA 16:0 chain [chloroplast] + FA 18:0 chain [chloroplast] + FA 18:3(9Z,12Z,15Z) chain [chloroplast] + TG backbone [chloroplast]

165. SLIME reaction (SLIMEr_1351)
   [GL0301] TG(18:1(9Z)/16:2(7Z,10Z)/18:0) [plastoglobuli] -> FA 16:2(7Z,10Z) chain [chloroplast] + FA 18:0 chain [chloroplast] + FA 18:1(9Z) chain [chloroplast] + TG backbone [chloroplast]

166. SLIME reaction (SLIMEr_1352)
   [GL0301] TG(18:2(9Z,12Z)/16:1(7Z)/18:0) [plastoglobuli] -> FA 16:1(7Z) chain [chloroplast] + FA 18:0 chain [chloroplast] + FA 18:2(9Z,12Z) chain [chloroplast] + TG backbone [chloroplast]

167. SLIME reaction (SLIMEr_1353)
   [GL0301] TG(18:1(9Z)/16:1(7Z)/18:1(9Z)) [plastoglobuli] -> FA 16:1(7Z) chain [chloroplast] + 2 FA 18:1(9Z) chain [chloroplast] + TG backbone [chloroplast]

168. SLIME reaction (SLIMEr_1355)
   [GL0301] TG(18:2(9Z,12Z)/18:2(9Z,12Z)/16:0) [plastoglobuli] -> FA 16:0 chain [chloroplast] + 2 FA 18:2(9Z,12Z) chain [chloroplast] + TG backbone [chloroplast]

169. SLIME reaction (SLIMEr_1357)
   [GL0301] TG(16:1(7Z)_18:1(9Z)_18:2(9Z,12Z)) [plastoglobuli] -> FA 16:1(7Z) chain [chloroplast] + FA 18:1(9Z) chain [chloroplast] + FA 18:2(9Z,12Z) chain [chloroplast] + TG backbone [chloroplast]

170. SLIME reaction (SLIMEr_1358)
   [GL0301] TG(18:2(9Z,12Z)/16:2(7Z,10Z)/18:0) [plastoglobuli] -> FA 16:2(7Z,10Z) chain [chloroplast] + FA 18:0 chain [chloroplast] + FA 18:2(9Z,12Z) chain [chloroplast] + TG backbone [chloroplast]

171. SLIME reaction (SLIMEr_1359)
   [GL0301] TG(16:0_18:1(9Z)_18:3(9Z,12Z,15Z)) [plastoglobuli] -> FA 16:0 chain [chloroplast] + FA 18:1(9Z) chain [chloroplast] + FA 18:3(9Z,12Z,15Z) chain [chloroplast] + TG backbone [chloroplast]

172. SLIME reaction (SLIMEr_1360)
   [GL0301] TG(18:1(9Z)/16:2(7Z,10Z)/18:1(9Z)) [plastoglobuli] -> FA 16:2(7Z,10Z) chain [chloroplast] + 2 FA 18:1(9Z) chain [chloroplast] + TG backbone [chloroplast]

173. SLIME reaction (SLIMEr_1362)
   [GL0301] TG(16:0_18:2(9Z,12Z)_18:3(9Z,12Z,15Z)) [plastoglobuli] -> FA 16:0 chain [chloroplast] + FA 18:2(9Z,12Z) chain [chloroplast] + FA 18:3(9Z,12Z,15Z) chain [chloroplast] + TG backbone [chloroplast]

174. SLIME reaction (SLIMEr_1363)
   [GL0301] TG(16:1(7Z)_18:2(9Z,12Z)_18:2(9Z,12Z)) [plastoglobuli] -> FA 16:1(7Z) chain [chloroplast] + 2 FA 18:2(9Z,12Z) chain [chloroplast] + TG backbone [chloroplast]

175. SLIME reaction (SLIMEr_1364)
   [GL0301] TG(16:2(7Z,10Z)_18:1(9Z)_18:2(9Z,12Z)) [plastoglobuli] -> FA 16:2(7Z,10Z) chain [chloroplast] + FA 18:1(9Z) chain [chloroplast] + FA 18:2(9Z,12Z) chain [chloroplast] + TG backbone [chloroplast]

176. SLIME reaction (SLIMEr_1365)
   [GL0301] TG(18:2(9Z,12Z)/16:3(7Z,10Z,13Z)/18:0) [plastoglobuli] -> FA 16:3(7Z,10Z,13Z) chain [chloroplast] + FA 18:0 chain [chloroplast] + FA 18:2(9Z,12Z) chain [chloroplast] + TG backbone [chloroplast]

177. SLIME reaction (SLIMEr_1366)
   [GL0301] TG(18:3(9Z,12Z,15Z)/16:2(7Z,10Z)/18:0) [plastoglobuli] -> FA 16:2(7Z,10Z) chain [chloroplast] + FA 18:0 chain [chloroplast] + FA 18:3(9Z,12Z,15Z) chain [chloroplast] + TG backbone [chloroplast]

178. SLIME reaction (SLIMEr_1367)
   [GL0301] TG(18:1(9Z)/16:1(7Z)/18:3(9Z,12Z,15Z)) [plastoglobuli] -> FA 16:1(7Z) chain [chloroplast] + FA 18:1(9Z) chain [chloroplast] + FA 18:3(9Z,12Z,15Z) chain [chloroplast] + TG backbone [chloroplast]

179. SLIME reaction (SLIMEr_1369)
   [GL0301] TG(16:0_18:3(9Z,12Z,15Z)_18:3(9Z,12Z,15Z)) [plastoglobuli] -> FA 16:0 chain [chloroplast] + 2 FA 18:3(9Z,12Z,15Z) chain [chloroplast] + TG backbone [chloroplast]

180. SLIME reaction (SLIMEr_1370)
   [GL0301] TG(16:1(7Z)_18:2(9Z,12Z)_18:3(9Z,12Z,15Z)) [plastoglobuli] -> FA 16:1(7Z) chain [chloroplast] + FA 18:2(9Z,12Z) chain [chloroplast] + FA 18:3(9Z,12Z,15Z) chain [chloroplast] + TG backbone [chloroplast]

181. SLIME reaction (SLIMEr_1371)
   [GL0301] TG(16:2(7Z,10Z)_18:2(9Z,12Z)_18:2(9Z,12Z)) [plastoglobuli] -> FA 16:2(7Z,10Z) chain [chloroplast] + 2 FA 18:2(9Z,12Z) chain [chloroplast] + TG backbone [chloroplast]

182. SLIME reaction (SLIMEr_1372)
   [GL0301] TG(16:3(7Z,10Z,13Z)_18:1(9Z)_18:2(9Z,12Z)) [plastoglobuli] -> FA 16:3(7Z,10Z,13Z) chain [chloroplast] + FA 18:1(9Z) chain [chloroplast] + FA 18:2(9Z,12Z) chain [chloroplast] + TG backbone [chloroplast]

183. SLIME reaction (SLIMEr_1373)
   [GL0301] TG(18:3(9Z,12Z,15Z)/16:3(7Z,10Z,13Z)/18:0) [plastoglobuli] -> FA 16:3(7Z,10Z,13Z) chain [chloroplast] + FA 18:0 chain [chloroplast] + FA 18:3(9Z,12Z,15Z) chain [chloroplast] + TG backbone [chloroplast]

184. SLIME reaction (SLIMEr_1374)
   [GL0301] TG(16:2(7Z,10Z)_18:1(9Z)_18:3(9Z,12Z,15Z)) [plastoglobuli] -> FA 16:2(7Z,10Z) chain [chloroplast] + FA 18:1(9Z) chain [chloroplast] + FA 18:3(9Z,12Z,15Z) chain [chloroplast] + TG backbone [chloroplast]

185. SLIME reaction (SLIMEr_1375)
   [GL0301] TG(18:3(9Z,12Z,15Z)/18:3(9Z,12Z,15Z)/16:1(7Z)) [plastoglobuli] -> FA 16:1(7Z) chain [chloroplast] + 2 FA 18:3(9Z,12Z,15Z) chain [chloroplast] + TG backbone [chloroplast]

186. SLIME reaction (SLIMEr_1376)
   [GL0301] TG(16:2(7Z,10Z)_18:2(9Z,12Z)_18:3(9Z,12Z,15Z)) [plastoglobuli] -> FA 16:2(7Z,10Z) chain [chloroplast] + FA 18:2(9Z,12Z) chain [chloroplast] + FA 18:3(9Z,12Z,15Z) chain [chloroplast] + TG backbone [chloroplast]

187. SLIME reaction (SLIMEr_1377)
   [GL0301] TG(16:3(7Z,10Z,13Z)_18:2(9Z,12Z)_18:2(9Z,12Z)) [plastoglobuli] -> FA 16:3(7Z,10Z,13Z) chain [chloroplast] + 2 FA 18:2(9Z,12Z) chain [chloroplast] + TG backbone [chloroplast]

188. SLIME reaction (SLIMEr_1378)
   [GL0301] TG(18:3(9Z,12Z,15Z)/16:3(7Z,10Z,13Z)/18:1(9Z)) [plastoglobuli] -> FA 16:3(7Z,10Z,13Z) chain [chloroplast] + FA 18:1(9Z) chain [chloroplast] + FA 18:3(9Z,12Z,15Z) chain [chloroplast] + TG backbone [chloroplast]

189. SLIME reaction (SLIMEr_1379)
   [GL0301] TG(16:2(7Z,10Z)_18:3(9Z,12Z,15Z)_18:3(9Z,12Z,15Z)) [plastoglobuli] -> FA 16:2(7Z,10Z) chain [chloroplast] + 2 FA 18:3(9Z,12Z,15Z) chain [chloroplast] + TG backbone [chloroplast]

190. SLIME reaction (SLIMEr_1380)
   [GL0301] TG(16:3(7Z,10Z,13Z)_18:2(9Z,12Z)_18:3(9Z,12Z,15Z)) [plastoglobuli] -> FA 16:3(7Z,10Z,13Z) chain [chloroplast] + FA 18:2(9Z,12Z) chain [chloroplast] + FA 18:3(9Z,12Z,15Z) chain [chloroplast] + TG backbone [chloroplast]

191. SLIME reaction (SLIMEr_1381)
   [GL0301] TG(16:3(7Z,10Z,13Z)_18:3(9Z,12Z,15Z)_18:3(9Z,12Z,15Z)) [plastoglobuli] -> FA 16:3(7Z,10Z,13Z) chain [chloroplast] + 2 FA 18:3(9Z,12Z,15Z) chain [chloroplast] + TG backbone [chloroplast]

192. SLIME reaction (SLIMEr_1394)
   [GL0301] TG(18:1(9Z)/18:2(9Z,12Z)/18:0) [plastoglobuli] -> FA 18:0 chain [chloroplast] + FA 18:1(9Z) chain [chloroplast] + FA 18:2(9Z,12Z) chain [chloroplast] + TG backbone [chloroplast]

193. SLIME reaction (SLIMEr_1402)
   [GL0301] TG(18:2(9Z,12Z)/18:2(9Z,12Z)/18:0) [plastoglobuli] -> FA 18:0 chain [chloroplast] + 2 FA 18:2(9Z,12Z) chain [chloroplast] + TG backbone [chloroplast]

194. SLIME reaction (SLIMEr_1404)
   [GL0301] TG(18:1(9Z)/18:2(9Z,12Z)/18:1(9Z)) [plastoglobuli] -> 2 FA 18:1(9Z) chain [chloroplast] + FA 18:2(9Z,12Z) chain [chloroplast] + TG backbone [chloroplast]

195. SLIME reaction (SLIMEr_1409)
   [GL0301] TG(18:2(9Z,12Z)/18:3(9Z,12Z,15Z)/18:0) [plastoglobuli] -> FA 18:0 chain [chloroplast] + FA 18:2(9Z,12Z) chain [chloroplast] + FA 18:3(9Z,12Z,15Z) chain [chloroplast] + TG backbone [chloroplast]

196. SLIME reaction (SLIMEr_1411)
   [GL0301] TG(18:1(9Z)_18:2(9Z,12Z)_18:2(9Z,12Z)) [plastoglobuli] -> FA 18:1(9Z) chain [chloroplast] + 2 FA 18:2(9Z,12Z) chain [chloroplast] + TG backbone [chloroplast]

197. SLIME reaction (SLIMEr_1415)
   [GL0301] TG(18:3(9Z,12Z,15Z)/18:3(9Z,12Z,15Z)/18:0) [plastoglobuli] -> FA 18:0 chain [chloroplast] + 2 FA 18:3(9Z,12Z,15Z) chain [chloroplast] + TG backbone [chloroplast]

198. SLIME reaction (SLIMEr_1417)
   [GL0301] TG(18:1(9Z)_18:2(9Z,12Z)_18:3(9Z,12Z,15Z)) [plastoglobuli] -> FA 18:1(9Z) chain [chloroplast] + FA 18:2(9Z,12Z) chain [chloroplast] + FA 18:3(9Z,12Z,15Z) chain [chloroplast] + TG backbone [chloroplast]

199. SLIME reaction (SLIMEr_1419)
   [GL0301] TG(18:2(9Z,12Z)/18:2(9Z,12Z)/18:2(9Z,12Z)) [plastoglobuli] -> 3 FA 18:2(9Z,12Z) chain [chloroplast] + TG backbone [chloroplast]

200. SLIME reaction (SLIMEr_1421)
   [GL0301] TG(18:3(9Z,12Z,15Z)/18:3(9Z,12Z,15Z)/18:1(9Z)) [plastoglobuli] -> FA 18:1(9Z) chain [chloroplast] + 2 FA 18:3(9Z,12Z,15Z) chain [chloroplast] + TG backbone [chloroplast]

201. SLIME reaction (SLIMEr_1423)
   [GL0301] TG(18:2(9Z,12Z)_18:2(9Z,12Z)_18:3(9Z,12Z,15Z)) [plastoglobuli] -> 2 FA 18:2(9Z,12Z) chain [chloroplast] + FA 18:3(9Z,12Z,15Z) chain [chloroplast] + TG backbone [chloroplast]

202. SLIME reaction (SLIMEr_1425)
   [GL0301] TG(18:2(9Z,12Z)_18:3(9Z,12Z,15Z)_18:3(9Z,12Z,15Z)) [plastoglobuli] -> FA 18:2(9Z,12Z) chain [chloroplast] + 2 FA 18:3(9Z,12Z,15Z) chain [chloroplast] + TG backbone [chloroplast]

203. SLIME reaction (SLIMEr_1427)
   [GL0301] TG(18:3(9Z,12Z,15Z)/18:3(9Z,12Z,15Z)/18:3(9Z,12Z,15Z)) [plastoglobuli] -> 3 FA 18:3(9Z,12Z,15Z) chain [chloroplast] + TG backbone [chloroplast]

204. SLIME reaction (SLIMEr_1628)
   [FA0101] FA 16:1(7Z) [chloroplastMembrane] -> FA 16:1(7Z) chain [chloroplast] + fatty acid backbone [chloroplast]

205. SLIME reaction (SLIMEr_1629)
   [FA0101] FA 16:2(7Z,10Z) [chloroplastMembrane] -> FA 16:2(7Z,10Z) chain [chloroplast] + fatty acid backbone [chloroplast]

206. SLIME reaction (SLIMEr_1630)
   [FA0101] FA 16:3(7Z,10Z,13Z) [chloroplastMembrane] -> FA 16:3(7Z,10Z,13Z) chain [chloroplast] + fatty acid backbone [chloroplast]

207. SLIME reaction (SLIMEr_1631)
   [FA0101] FA 18:2(9Z,12Z) [chloroplastMembrane] -> FA 18:2(9Z,12Z) chain [chloroplast] + fatty acid backbone [chloroplast]

208. SLIME reaction (SLIMEr_1632)
   [FA0101] FA 18:3(9Z,12Z,15Z) [chloroplastMembrane] -> FA 18:3(9Z,12Z,15Z) chain [chloroplast] + fatty acid backbone [chloroplast]

209. SLIME reaction (SLIMEr_269)
   [PR010401] Chlorophyll_a -> Chlorophyll backbone + Chlorophyll-a chain + Phytyl chain  (chloroplast)

210. SLIME reaction (SLIMEr_270)
   [PR010401] Chlorophyll_b -> Chlorophyll backbone + Chlorophyll-b chain + Phytyl chain  (chloroplast)